Organism: Mus musculus
Category: Metabolic

Summary:
A triglyceride (TG, triacylglycerol, TAG, or triacylglyceride) is an ester derived from glycerol and three fatty acids. Triglycerides are the main constituents of body fat in humans and other animals, as well as vegetable fat. They are also present in the blood to enable the bidirectional transference of adipose fat and blood glucose from the liver, and are a major component of human skin oils (Wikipedia). De novo biosynthesis of triglycerides is also known as the phosphatidic acid pathway, and it is mainly associated with the liver and adipose tissue. All membrane-localized enzymes are coloured dark green in the image. First, dihydroxyacetone phosphate (or glycerone phosphate) from glycolysis is used by the cytosolic enzyme glycerol-3-phosphate dehydrogenase [NAD(+)] to synthesize sn-glycerol 3-phosphate. Second, the mitochondrial outer membrane enzyme glycerol-3-phosphate acyltransferase esterifies an acyl-group to the sn-1 position of sn-glycerol 3-phosphate to form 1-acyl-sn-glycerol 3-phosphate (lysophosphatidic acid or LPA). The next three steps are localized to the endoplasmic reticulum membrane. The enzyme 1-acyl-sn-glycerol-3-phosphate acyltransferase converts LPA into phosphatidic acid (1,2-diacyl-sn-glycerol 3-phosphate) by esterifying an acyl-group to the sn-2 position of the glycerol backbone. Next, magnesium-dependent phosphatidate phosphatase catalyzes the conversion of phosphatidic acid into diacylglycerol. Last, the enzyme diacylglycerol O-acyltransferase synthesizes triacylglycerol from diacylglycerol and a fatty acyl-CoA.

Steps:
1. NADH + Dihydroxyacetone phosphate + Hydrogen Ion => NAD + Glycerol 3-phosphate; catalyst: Glycerol-3-phosphate dehydrogenase [NAD(+)], cytoplasmic (Gpd1)
2. Eicosanoyl-CoA + Glycerol 3-phosphate => Coenzyme A + LPA(20:0/0:0); catalyst: Glycerol-3-phosphate acyltransferase 1, mitochondrial (Gpam)
3. Transport: LPA(20:0/0:0) [Mitochondrial Outer Membrane] => LPA(20:0/0:0) [Endoplasmic Reticulum Membrane]
4. LPA(20:0/0:0) + Pentadecanoyl-CoA => Coenzyme A + PA(20:0/15:0); catalyst: 1-acyl-sn-glycerol-3-phosphate acyltransferase beta (Agpat2)
5. Water + PA(20:0/15:0) => DG(20:0/15:0/0:0) + Phosphate; catalyst: Phosphatidate phosphatase LPIN1 (Lpin1)
6. Heptadecanoyl-CoA + DG(20:0/15:0/0:0) => Coenzyme A + TG(20:0/15:0/17:0); catalyst: Diacylglycerol O-acyltransferase 1 (Dgat1)

Linked pathways:
Glycolysis via Dihydroxyacetone phosphate

Proteins:
Diacylglycerol O-acyltransferase 1 (Dgat1, Q9Z2A7); Glycerol-3-phosphate acyltransferase 1, mitochondrial (Gpam, Q61586); Phosphatidate phosphatase LPIN1 (Lpin1, Q91ZP3); 1-acyl-sn-glycerol-3-phosphate acyltransferase beta (Agpat2, Q8K3K7); Glycerol-3-phosphate dehydrogenase [NAD(+)], cytoplasmic (Gpd1, P13707)

Metabolites:
Coenzyme A; DG(20:0/15:0/0:0); Dihydroxyacetone phosphate; Eicosanoyl-CoA; Glycerol 3-phosphate; Heptadecanoyl-CoA; Hydrogen Ion; LPA(20:0/0:0); NAD; NADH; PA(20:0/15:0); Pentadecanoyl-CoA; Phosphate; TG(20:0/15:0/17:0); Water

Pathway: De Novo Triacylglycerol Biosynthesis TG(20:0/15:0/17:0) (SMP0100983, PW102023)